One subsystem of AGORA2 Clostridium culturomicsense CL 6, a genome-scale metabolic model of Clostridium culturomicsense CL 6, version 2.01: 3 reactions and 4 genes.

1. Glyoxylate Oxidase
   glyoxylate + H2O + NAD+ -> 2 H+ + NADH + oxalate(2-)  (cytosol)
   Genes: Clostridium_culturomicsense_CL_6.RAST.CDS.318

2. Phosphoglycolate Phosphatase, EC 3.1.3.18
   2-phosphonatoglycolate(3-) + H2O -> glycolate + phosphate  (cytosol)
   Genes: Clostridium_culturomicsense_CL_6.RAST.CDS.2778

3. L(+)-tartrate dehydratase, EC 4.2.1.32
   L-tartrate -> H2O + Oxaloacetate  (cytosol)
   Genes: Clostridium_culturomicsense_CL_6.RAST.CDS.1335 or Clostridium_culturomicsense_CL_6.RAST.CDS.1336

Genes: Clostridium_culturomicsense_CL_6.RAST.CDS.318, Clostridium_culturomicsense_CL_6.RAST.CDS.2778, Clostridium_culturomicsense_CL_6.RAST.CDS.1335, Clostridium_culturomicsense_CL_6.RAST.CDS.1336

Subsystem: Glyoxylate and dicarboxylate metabolism